# Carbon metabolism - Aspergillus luchuensis
KEGG pathway aluc01200
Organism: Aspergillus luchuensis (Eukaryotes > Fungi > Ascomycetes > Eurotiomycetes)
Derived from the reference map by orthology, which does not show that the pathway is active here.
Class: Pathway map

[Pentose phosphate pathway (Pentose phosphate cycle) (module M00004, complete in this genome)]
(1) beta-D-Glucose 6-phosphate => D-Glucono-1,5-lactone 6-phosphate. beta-D-Glucose 6-phosphate + NADP+ <=> D-Glucono-1,5-lactone 6-phosphate + NADPH + H+ (R02736, EC 1.1.1.363, 1.1.1.49). Catalysed by glucose-6-phosphate 1-dehydrogenase: ZWF1 (AKAW2_11016S). Alternatively: beta-D-Glucose 6-phosphate + NAD+ <=> D-Glucono-1,5-lactone 6-phosphate + NADH + H+ (R10907, EC 1.1.1.363). Catalysed by glucose-6-phosphate 1-dehydrogenase: ZWF1.
(2) D-Glucono-1,5-lactone 6-phosphate => 6-Phospho-D-gluconate. D-Glucono-1,5-lactone 6-phosphate + H2O <=> 6-Phospho-D-gluconate (R02035, EC 3.1.1.31). Catalysed by 6-phosphogluconolactonase: SOL1 (AKAW2_20629S).
(3) 6-Phospho-D-gluconate => D-Ribulose 5-phosphate. 6-Phospho-D-gluconate + NADP+ <=> D-Ribulose 5-phosphate + CO2 + NADPH + H+ (R01528, EC 1.1.1.44). Catalysed by 6-phosphogluconate dehydrogenase: GND1 (AKAW2_80173A), AKAW2_80548A. Alternatively: 6-Phospho-D-gluconate + NAD+ <=> D-Ribulose 5-phosphate + CO2 + NADH + H+ (R10221, EC 1.1.1.343). Catalysed by 6-phosphogluconate dehydrogenase: GND1, AKAW2_80548A.
(4) D-Ribulose 5-phosphate <=> D-Xylulose 5-phosphate (R01529, EC 5.1.3.1). Catalysed by ribulose-phosphate 3-epimerase: RPE1 (AKAW2_40392A).
(5) From the product of step 3: D-Ribulose 5-phosphate <=> D-Ribose 5-phosphate. D-Ribose 5-phosphate <=> D-Ribulose 5-phosphate (R01056, EC 5.3.1.6). Catalysed by ribose 5-phosphate isomerase A: RKI1 (AKAW2_80050S); ribose 5-phosphate isomerase B: AKAW2_21369A.
(6) D-Ribose 5-phosphate + D-Xylulose 5-phosphate <=> Sedoheptulose 7-phosphate + D-Glyceraldehyde 3-phosphate. Sedoheptulose 7-phosphate + D-Glyceraldehyde 3-phosphate <=> D-Ribose 5-phosphate + D-Xylulose 5-phosphate (R01641, EC 2.2.1.1). Catalysed by transketolase: TKL1 (AKAW2_30425S).
(7) Sedoheptulose 7-phosphate + D-Glyceraldehyde 3-phosphate <=> D-Erythrose 4-phosphate + D-Fructose 6-phosphate (R08575, EC 2.2.1.2). Catalysed by transaldolase: TAL1 (AKAW2_11805S).
(8) D-Erythrose 4-phosphate + D-Xylulose 5-phosphate <=> D-Fructose 6-phosphate + D-Glyceraldehyde 3-phosphate. D-Fructose 6-phosphate + D-Glyceraldehyde 3-phosphate <=> D-Erythrose 4-phosphate + D-Xylulose 5-phosphate (R01067, EC 2.2.1.1). Catalysed by transketolase: TKL1.
(9) D-Fructose 6-phosphate <=> alpha-D-Glucose 6-phosphate. alpha-D-Glucose 6-phosphate <=> D-Fructose 6-phosphate (R13199, EC 5.3.1.9). Catalysed by glucose-6-phosphate isomerase: PGI1 (AKAW2_70453S).
(10) alpha-D-Glucose 6-phosphate <=> beta-D-Glucose 6-phosphate (R02739, EC 5.3.1.9). Catalysed by glucose-6-phosphate isomerase: PGI1.

[Glycolysis (Embden-Meyerhof pathway), glucose => pyruvate (module M00001, complete in this genome)]
(1) alpha-D-Glucose => alpha-D-Glucose 6-phosphate. ATP + alpha-D-Glucose <=> ADP + alpha-D-Glucose 6-phosphate (R01786, EC 2.7.1.1). Catalysed by hexokinase: HXK1 (AKAW2_11207A), AKAW2_20154A, AKAW2_52003A, GLK1 (AKAW2_61198S).
(2) alpha-D-Glucose 6-phosphate <=> D-Fructose 6-phosphate. Reaction R13199 (PGI1), as in step 9 of module M00004.
(3) D-Fructose 6-phosphate => D-Fructose 1,6-bisphosphate. ATP + D-Fructose 6-phosphate <=> ADP + D-Fructose 1,6-bisphosphate (R00756, EC 2.7.1.11). Catalysed by 6-phosphofructokinase 1: PFK1 (AKAW2_31397A).
(4) D-Fructose 1,6-bisphosphate <=> Glycerone phosphate + D-Glyceraldehyde 3-phosphate (R01068, EC 4.1.2.13). Catalysed by fructose-bisphosphate aldolase, class II: FBA1 (AKAW2_10615A), AKAW2_41100A, AKAW2_70007S, AKAW2_81348S.
(5) Glycerone phosphate <=> D-Glyceraldehyde 3-phosphate. D-Glyceraldehyde 3-phosphate <=> Glycerone phosphate (R01015, EC 5.3.1.1). Catalysed by triosephosphate isomerase (TIM): AKAW2_21370S, TPI1 (AKAW2_41136S).
(6) D-Glyceraldehyde 3-phosphate <=> 3-Phospho-D-glyceroyl phosphate. D-Glyceraldehyde 3-phosphate + Orthophosphate + NAD+ <=> 3-Phospho-D-glyceroyl phosphate + NADH + H+ (R01061, EC 1.2.1.12). Catalysed by glyceraldehyde 3-phosphate dehydrogenase (phosphorylating): AKAW2_61025A, AKAW2_70149S.
(7) 3-Phospho-D-glyceroyl phosphate <=> 3-Phospho-D-glycerate. ATP + 3-Phospho-D-glycerate <=> ADP + 3-Phospho-D-glyceroyl phosphate (R01512, EC 2.7.2.3). Catalysed by phosphoglycerate kinase: PGK1 (AKAW2_30768A).
(8) 3-Phospho-D-glycerate <=> 2-Phospho-D-glycerate. 2-Phospho-D-glycerate <=> 3-Phospho-D-glycerate (R01518, EC 5.4.2.12). Catalysed by 2,3-bisphosphoglycerate-independent phosphoglycerate mutase: AKAW2_70259S.
(9) 2-Phospho-D-glycerate <=> Phosphoenolpyruvate. 2-Phospho-D-glycerate <=> Phosphoenolpyruvate + H2O (R00658, EC 4.2.1.11). Catalysed by enolase 1/2/3: AKAW2_31013A.
(10) Phosphoenolpyruvate => Pyruvate. ATP + Pyruvate <=> ADP + Phosphoenolpyruvate (R00200, EC 2.7.1.40). Catalysed by pyruvate kinase: PYK1 (AKAW2_11392S).

[Citrate cycle (TCA cycle, Krebs cycle) (module M00009, complete in this genome)]
(1) Acetyl-CoA + Oxaloacetate <=> Citrate. Citrate + CoA <=> Acetyl-CoA + H2O + Oxaloacetate (R00351, EC 2.3.3.1, 2.3.3.5). Catalysed by citrate synthase: AKAW2_21034S, AKAW2_40401S, CIT1 (AKAW2_40664A), AKAW2_52041S, AKAW2_60503A.
(2) Citrate => Isocitrate. Citrate <=> cis-Aconitate + H2O (R01325, EC 4.2.1.3). Catalysed by aconitate hydratase: ACO1_2 (AKAW2_51847A), AKAW2_70480A. Then: Isocitrate <=> cis-Aconitate + H2O (R01900, EC 4.2.1.3). Catalysed by aconitate hydratase: ACO1_2, AKAW2_70480A. Alternatively: Citrate <=> Isocitrate (R01324, EC 4.2.1.3). Catalysed by aconitate hydratase: ACO1_2, AKAW2_70480A.
(3) Isocitrate => 2-Oxoglutarate. Isocitrate + NADP+ <=> Oxalosuccinate + NADPH + H+ (R01899, EC 1.1.1.42). Catalysed by isocitrate dehydrogenase: IDP1 (AKAW2_11036S). Then: Oxalosuccinate <=> 2-Oxoglutarate + CO2 (R00268, EC 1.1.1.42). Catalysed by isocitrate dehydrogenase: IDP1. Alternatively: Isocitrate + NADP+ <=> 2-Oxoglutarate + CO2 + NADPH + H+ (R00267, EC 1.1.1.42). Catalysed by isocitrate dehydrogenase: IDP1. Alternatively: Isocitrate + NAD+ <=> 2-Oxoglutarate + CO2 + NADH + H+ (R00709, EC 1.1.1.41). Catalysed by isocitrate dehydrogenase (NAD+): IDH2 (AKAW2_30510A), IDH1 (AKAW2_30972S).
(4) 2-Oxoglutarate + Enzyme N6-(lipoyl)lysine => [Dihydrolipoyllysine-residue succinyltransferase] S-succinyldihydrolipoyllysine. 2-Oxoglutarate + Thiamin diphosphate <=> 3-Carboxy-1-hydroxypropyl-ThPP + CO2 (R00621, EC 1.2.4.2). Catalysed by 2-oxoglutarate dehydrogenase E1 component: KGD1_1 (AKAW2_51464S). Then: 3-Carboxy-1-hydroxypropyl-ThPP + Enzyme N6-(lipoyl)lysine <=> [Dihydrolipoyllysine-residue succinyltransferase] S-succinyldihydrolipoyllysine + Thiamin diphosphate (R03316, EC 1.2.4.2). Catalysed by 2-oxoglutarate dehydrogenase E1 component: KGD1_1. Alternatively: 2-Oxoglutarate + Enzyme N6-(lipoyl)lysine <=> [Dihydrolipoyllysine-residue succinyltransferase] S-succinyldihydrolipoyllysine + CO2 (R01700, EC 1.2.4.2). Catalysed by 2-oxoglutarate dehydrogenase E1 component: KGD1_1.
(5) [Dihydrolipoyllysine-residue succinyltransferase] S-succinyldihydrolipoyllysine => Succinyl-CoA + Enzyme N6-(dihydrolipoyl)lysine. Succinyl-CoA + Enzyme N6-(dihydrolipoyl)lysine <=> CoA + [Dihydrolipoyllysine-residue succinyltransferase] S-succinyldihydrolipoyllysine (R02570, EC 2.3.1.61). Catalysed by 2-oxoglutarate dehydrogenase E2 component (dihydrolipoamide succinyltransferase): KGD2_2 (AKAW2_52001S), KGD2_1 (AKAW2_80968A).
(6) Enzyme N6-(dihydrolipoyl)lysine => Enzyme N6-(lipoyl)lysine. Enzyme N6-(dihydrolipoyl)lysine + NAD+ <=> Enzyme N6-(lipoyl)lysine + NADH + H+ (R07618, EC 1.8.1.4). Catalysed by dihydrolipoyl dehydrogenase: LPD1 (AKAW2_11561S).
(7) Succinyl-CoA <=> Succinate. GTP + Succinate + CoA <=> GDP + Orthophosphate + Succinyl-CoA (R00432, EC 6.2.1.4). Catalysed by succinyl-CoA synthetase alpha subunit: AKAW2_30715A, TCA8 (AKAW2_70823A); succinyl-CoA synthetase beta subunit: TCA9 (AKAW2_40719S). Alternatively: ITP + Succinate + CoA <=> IDP + Orthophosphate + Succinyl-CoA (R00727, EC 6.2.1.4). Catalysed by succinyl-CoA synthetase alpha subunit: AKAW2_30715A, TCA8; succinyl-CoA synthetase beta subunit: TCA9.
(8) Succinate <=> Fumarate. Quinone + Succinate <=> Hydroquinone + Fumarate (R02164, EC 1.3.5.1). Catalysed by succinate dehydrogenase (ubiquinone) flavoprotein subunit: SDH1_1 (AKAW2_10629S), SDH1_3 (AKAW2_11058S); succinate dehydrogenase (ubiquinone) iron-sulfur subunit: SDH2 (AKAW2_41099S); succinate dehydrogenase (ubiquinone) cytochrome b560 subunit: AKAW2_11854A; succinate dehydrogenase (ubiquinone) membrane anchor subunit: SDH4 (AKAW2_10247A).
(9) Fumarate <=> (S)-Malate. (S)-Malate <=> Fumarate + H2O (R01082, EC 4.2.1.2). Catalysed by fumarate hydratase, class II: FUM1 (AKAW2_61148A).
(10) (S)-Malate <=> Oxaloacetate. (S)-Malate + NAD+ <=> Oxaloacetate + NADH + H+ (R00342, EC 1.1.1.37). Catalysed by malate dehydrogenase: MDH1 (AKAW2_11939S), AKAW2_60679S, AKAW2_80643A.

[Malonate semialdehyde pathway, propanoyl-CoA => acetyl-CoA (module M00013, complete in this genome)]
(1) Propanoyl-CoA => Propenoyl-CoA. Propanoyl-CoA + Oxygen <=> Propenoyl-CoA + Hydrogen peroxide (R12356, EC 1.3.3.6). Catalysed by acyl-CoA oxidase: POX1 (AKAW2_12047A).
(2) Propenoyl-CoA => 3-Hydroxypropionyl-CoA. 3-Hydroxypropionyl-CoA <=> Propenoyl-CoA + H2O (R03045, EC 4.2.1.17, 4.2.1.-). Catalysed by enoyl-CoA hydratase: AKAW2_21382S; multifunctional beta-oxidation protein: FOX2 (AKAW2_40789A).
(3) 3-Hydroxypropionyl-CoA => 3-Hydroxypropanoate. 3-Hydroxypropanoate + CoA <=> 3-Hydroxypropionyl-CoA + H2O (R03158, EC 3.1.2.4). Catalysed by 3-hydroxyisobutyryl-CoA hydrolase: AKAW2_41248A.
(4) 3-Hydroxypropanoate => 3-Oxopropanoate. 3-Hydroxypropanoate + NAD+ <=> 3-Oxopropanoate + NADH + H+ (R01608, EC 1.1.1.59). Catalysed by 3-hydroxyisobutyrate/3-hydroxypropionate dehydrogenase: AKAW2_51629S.
(5) 3-Oxopropanoate => Acetyl-CoA. 3-Oxopropanoate + CoA + NAD+ <=> Acetyl-CoA + CO2 + NADH + H+ (R00705, EC 1.2.1.18, 1.2.1.27). Catalysed by malonate-semialdehyde dehydrogenase (acetylating) / methylmalonate-semialdehyde dehydrogenase: AKAW2_20894S, AKAW2_61279S. Alternatively: 3-Oxopropanoate + CoA + NADP+ <=> Acetyl-CoA + CO2 + NADPH + H+ (R00706, EC 1.2.1.18). Catalysed by malonate-semialdehyde dehydrogenase (acetylating) / methylmalonate-semialdehyde dehydrogenase: AKAW2_20894S, AKAW2_61279S.

[Formaldehyde assimilation, xylulose monophosphate pathway (module M00344, complete in this genome)]
(1) Formaldehyde => Glycerone. D-Xylulose 5-phosphate + Formaldehyde <=> D-Glyceraldehyde 3-phosphate + Glycerone (R01440, EC 2.2.1.3). Catalysed by dihydroxyacetone synthase: AKAW2_41032A, AKAW2_80002A.
(2) Glycerone => Glycerone phosphate. ATP + Glycerone <=> ADP + Glycerone phosphate (R01011, EC 2.7.1.29). Catalysed by triose/dihydroxyacetone kinase / FAD-AMP lyase (cyclizing): AKAW2_41262A.
(3) Glycerone phosphate <=> D-Fructose 1,6-bisphosphate. Reaction R01068 (FBA1, AKAW2_41100A, AKAW2_70007S, AKAW2_81348S), as in step 4 of module M00001.
(4) D-Fructose 1,6-bisphosphate => D-Fructose 6-phosphate. D-Fructose 1,6-bisphosphate + H2O <=> D-Fructose 6-phosphate + Orthophosphate (R00762, EC 3.1.3.11). Catalysed by fructose-1,6-bisphosphatase I: FBP1 (AKAW2_51504S).

[Glyoxylate cycle (module M00012, complete in this genome)]
(1) Acetyl-CoA + Oxaloacetate <=> Citrate. Reaction R00351 (AKAW2_21034S, AKAW2_40401S, CIT1, AKAW2_52041S, AKAW2_60503A), as in step 1 of module M00009.
(2) Citrate => cis-Aconitate. Reaction R01325 (ACO1_2, AKAW2_70480A), as in step 2 of module M00009.
(3) cis-Aconitate => Isocitrate. Reaction R01900 (ACO1_2, AKAW2_70480A), as in step 2 of module M00009.
(4) Isocitrate => Glyoxylate. Isocitrate <=> Succinate + Glyoxylate (R00479, EC 4.1.3.1). Catalysed by isocitrate/methylisocitrate lyase: ICL1 (AKAW2_20981A), AKAW2_61126A.
(5) Acetyl-CoA + Glyoxylate <=> (S)-Malate. (S)-Malate + CoA <=> Acetyl-CoA + H2O + Glyoxylate (R00472, EC 2.3.3.9). Catalysed by malate synthase: AKAW2_60511A.
(6) (S)-Malate <=> Oxaloacetate. Reaction R00342 (MDH1, AKAW2_60679S, AKAW2_80643A), as in step 10 of module M00009.

[Glycine cleavage system (module M00621, complete in this genome)]
(1) Glycine + Lipoylprotein <=> [Protein]-S8-aminomethyldihydrolipoyllysine + CO2 (R03425, EC 1.4.4.2). Catalysed by glycine cleavage system P protein (glycine dehydrogenase): GCV2 (AKAW2_40805A).
(2) [Protein]-S8-aminomethyldihydrolipoyllysine + Tetrahydrofolate <=> Dihydrolipoylprotein + 5,10-Methylenetetrahydrofolate + Ammonia (R04125, EC 2.1.2.10). Catalysed by glycine cleavage system T protein (aminomethyltransferase): GCV1 (AKAW2_30708S).
(3) Dihydrolipoylprotein => Lipoylprotein. Dihydrolipoylprotein + NAD+ <=> Lipoylprotein + NADH + H+ (R03815, EC 1.8.1.4). Catalysed by dihydrolipoyl dehydrogenase: LPD1.
(4) From the substrate of step 2: Glycine + Tetrahydrofolate => Ammonia + 5,10-Methylenetetrahydrofolate. Glycine + Tetrahydrofolate + NAD+ <=> 5,10-Methylenetetrahydrofolate + Ammonia + CO2 + NADH + H+ (R01221, EC 1.4.1.27). Catalysed by glycine cleavage system P protein (glycine dehydrogenase): GCV2; dihydrolipoyl dehydrogenase: LPD1; glycine cleavage system T protein (aminomethyltransferase): GCV1; glycine cleavage system H protein: GCV3 (AKAW2_30606A).

[Serine biosynthesis, glycerate-3P => serine (module M00020, complete in this genome)]
(1) 3-Phospho-D-glycerate => 3-Phosphonooxypyruvate. 3-Phospho-D-glycerate + NAD+ <=> 3-Phosphonooxypyruvate + NADH + H+ (R01513, EC 1.1.1.95). Catalysed by D-3-phosphoglycerate dehydrogenase / 2-oxoglutarate reductase: SER3 (AKAW2_70754S).
(2) 3-Phosphonooxypyruvate => O-Phospho-L-serine. O-Phospho-L-serine + 2-Oxoglutarate <=> 3-Phosphonooxypyruvate + L-Glutamate (R04173, EC 2.6.1.52). Catalysed by phosphoserine aminotransferase: SER1 (AKAW2_21531S).
(3) O-Phospho-L-serine => L-Serine. O-Phospho-L-serine + H2O <=> L-Serine + Orthophosphate (R00582, EC 3.1.3.3). Catalysed by phosphoserine phosphatase: AKAW2_80840A.

[Photorespiration (module M00532, partly present)]
(1) D-Ribulose 1,5-bisphosphate => 2-Phosphoglycolate + 3-Phospho-D-glycerate. Reaction R03140. No gene is listed for this step.
(2) 2-Phosphoglycolate => Glycolate. Reaction R01334. No gene is listed for this step.
(3) Glycolate + Oxygen <=> Glyoxylate + Hydrogen peroxide (R00475, EC 1.1.3.15). Catalysed by (S)-2-hydroxy-acid oxidase: AKAW2_10198S, AKAW2_12049A, AKAW2_30132S, AKAW2_61321A.
(4) Hydrogen peroxide => Oxygen. 2 Hydrogen peroxide <=> Oxygen + 2 H2O (R00009, EC 1.11.1.6). Catalysed by catalase: AKAW2_20348A, AKAW2_20371A, CTA1 (AKAW2_21387S), AKAW2_40364A, CAT1 (AKAW2_40761A), AKAW2_41326A, AKAW2_50937A, AKAW2_51713A, AKAW2_61382S.
(5) From the product of step 3: Glyoxylate + L-Glutamate => 2-Oxoglutarate + Glycine. Glycine + 2-Oxoglutarate <=> Glyoxylate + L-Glutamate (R00372, EC 2.6.1.44). Catalysed by alanine-glyoxylate transaminase / serine-glyoxylate transaminase / serine-pyruvate transaminase: AKAW2_30882S.
- Alternative to step 5: Glyoxylate => Glycine. L-Alanine + Glyoxylate <=> Pyruvate + Glycine (R00369, EC 2.6.1.44). Catalysed by alanine-glyoxylate transaminase / serine-glyoxylate transaminase / serine-pyruvate transaminase: AKAW2_30882S.
(6) Glycine => L-Serine. 5,10-Methylenetetrahydrofolate + Glycine + H2O <=> Tetrahydrofolate + L-Serine (R00945, EC 2.1.2.1). Catalysed by glycine hydroxymethyltransferase: SHM1 (AKAW2_60736S), SHM2 (AKAW2_70258A).
(7) L-Serine + Glyoxylate <=> Hydroxypyruvate + Glycine (R00588, EC 2.6.1.45). Catalysed by alanine-glyoxylate transaminase / serine-glyoxylate transaminase / serine-pyruvate transaminase: AKAW2_30882S.
(8) Hydroxypyruvate => D-Glycerate. Reaction R01388 or R01392. No gene is listed for this step.
(9) D-Glycerate => 3-Phospho-D-glycerate. ATP + D-Glycerate <=> ADP + 3-Phospho-D-glycerate (R01514, EC 2.7.1.31). Catalysed by D-glycerate 3-kinase: AKAW2_40790S, AKAW2_61031A.
(10) From the product of step 7: Glycine => Ammonia. Reaction R01221 (GCV2, LPD1, GCV1, GCV3), as in step 4 of module M00621.

[C4-dicarboxylic acid cycle, NAD - malic enzyme type (module M00171, partly present)]
(1) Phosphoenolpyruvate => Oxaloacetate. Reaction R00345. No gene is listed for this step.
(2) Oxaloacetate <=> L-Aspartate. L-Aspartate + 2-Oxoglutarate <=> Oxaloacetate + L-Glutamate (R00355, EC 2.6.1.1). Catalysed by aspartate aminotransferase, cytoplasmic: AKAW2_40299A, AKAW2_61150S, AAT2 (AKAW2_70466A); aspartate aminotransferase, mitochondrial: GOT2 (AKAW2_30346A).
(3) L-Aspartate <=> Oxaloacetate. Reaction R00355 (AKAW2_40299A, AKAW2_61150S, AAT2, GOT2), as in step 2 of module M00171.
(4) Oxaloacetate <=> (S)-Malate. Reaction R00342 (MDH1, AKAW2_60679S, AKAW2_80643A), as in step 10 of module M00009.
(5) (S)-Malate <=> Pyruvate. (S)-Malate + NAD+ <=> Pyruvate + CO2 + NADH + H+ (R00214, EC 1.1.1.38). Catalysed by malate dehydrogenase (oxaloacetate-decarboxylating): MAE1 (AKAW2_80991A).
(6) Pyruvate <=> L-Alanine. L-Alanine + 2-Oxoglutarate <=> Pyruvate + L-Glutamate (R00258, EC 2.6.1.2). Catalysed by alanine transaminase: AKAW2_80232S.
(7) L-Alanine <=> Pyruvate. Reaction R00258 (AKAW2_80232S), as in step 6 of module M00171.
(8) Pyruvate => Phosphoenolpyruvate. Reaction R00206. No gene is listed for this step.

[Further reactions]
- Crotonoyl-CoA <=> (S)-3-Hydroxybutanoyl-CoA. (S)-3-Hydroxybutanoyl-CoA <=> Crotonoyl-CoA + H2O (R03026, EC 4.2.1.17). Catalysed by enoyl-CoA hydratase: AKAW2_21382S.
- Acetoacetyl-CoA <=> Acetyl-CoA. 2 Acetyl-CoA <=> CoA + Acetoacetyl-CoA (R00238, EC 2.3.1.9). Catalysed by acetyl-CoA C-acetyltransferase: AKAW2_50735S, ERG10 (AKAW2_70734A).
- D-Erythrose 4-phosphate + Glycerone phosphate => Sedoheptulose 1,7-bisphosphate. Sedoheptulose 1,7-bisphosphate <=> Glycerone phosphate + D-Erythrose 4-phosphate (R01829, EC 4.1.2.13). Catalysed by fructose-bisphosphate aldolase, class II: FBA1, AKAW2_41100A, AKAW2_70007S, AKAW2_81348S.
- Pyruvate => Oxaloacetate. ATP + Pyruvate + HCO3- <=> ADP + Orthophosphate + Oxaloacetate (R00344, EC 6.4.1.1). Catalysed by pyruvate carboxylase: AKAW2_51240S.
- Acetate <=> Acetyl phosphate. ATP + Acetate <=> ADP + Acetyl phosphate (R00315, EC 2.7.2.1). Catalysed by acetate kinase: AKAW2_21100S.
- Acetate => Acetyl-CoA. ATP + Acetate + CoA <=> AMP + Diphosphate + Acetyl-CoA (R00235, EC 6.2.1.1). Catalysed by acetyl-CoA synthetase: ACS1 (AKAW2_51533S).
- Oxaloacetate => Phosphoenolpyruvate. ATP + Oxaloacetate <=> ADP + Phosphoenolpyruvate + CO2 (R00341, EC 4.1.1.49). Catalysed by phosphoenolpyruvate carboxykinase (ATP): PCK1 (AKAW2_80226A).
- (S)-Malate <=> Pyruvate + CO2. (S)-Malate + NADP+ <=> Pyruvate + CO2 + NADPH + H+ (R00216, EC 1.1.1.40). Catalysed by malate dehydrogenase (oxaloacetate-decarboxylating)(NADP+): AKAW2_60774S.
- O-Acetyl-L-serine + Hydrogen sulfide => L-Cysteine. O-Acetyl-L-serine + Hydrogen sulfide <=> L-Cysteine + Acetate (R00897, EC 2.5.1.47). Catalysed by cysteine synthase: AKAW2_10907A, AKAW2_70595S; O-acetylhomoserine/O-acetylserine sulfhydrylase: AKAW2_40666A.
- D-Ribose 5-phosphate <=> 5-Phospho-alpha-D-ribose 1-diphosphate. ATP + D-Ribose 5-phosphate <=> AMP + 5-Phospho-alpha-D-ribose 1-diphosphate (R01049, EC 2.7.6.1). Catalysed by ribose-phosphate pyrophosphokinase: PRS5 (AKAW2_10790S), AKAW2_11933A, AKAW2_51555A.
- 2-Methylcitrate => (Z)-But-2-ene-1,2,3-tricarboxylate. 2-Methylcitrate <=> (Z)-But-2-ene-1,2,3-tricarboxylate + H2O (R04424, EC 4.2.1.79). Catalysed by 2-methylcitrate dehydratase: AKAW2_21033A, AKAW2_21156A, AKAW2_52044A, PDH1 (AKAW2_60519A).
- Pyruvate => Acetyl-CoA. Pyruvate + CoA + NAD+ <=> Acetyl-CoA + CO2 + NADH + H+ (R00209, EC 1.2.1.104). Catalysed by pyruvate dehydrogenase E1 component subunit alpha: PDA1 (AKAW2_11341A), AKAW2_80416S; pyruvate dehydrogenase E1 component subunit beta: PDB1 (AKAW2_20207A); dihydrolipoyl dehydrogenase: LPD1; pyruvate dehydrogenase E2 component (dihydrolipoyllysine-residue acetyltransferase): LAT1 (AKAW2_11936S).
- Butanoyl-CoA => Crotonoyl-CoA. Butanoyl-CoA + FAD <=> FADH2 + Crotonoyl-CoA (R01175, EC 1.3.3.6). Catalysed by acyl-CoA oxidase: POX1.
- (S)-3-Hydroxybutanoyl-CoA <=> Acetoacetyl-CoA. (S)-3-Hydroxybutanoyl-CoA + NADP+ <=> Acetoacetyl-CoA + NADPH + H+ (R01976, EC 1.1.1.157). Catalysed by 3-hydroxybutyryl-CoA dehydrogenase: AKAW2_40731A.
- 2-Oxoglutarate => Succinyl-CoA. 2-Oxoglutarate + CoA + NAD+ <=> Succinyl-CoA + CO2 + NADH + H+ (R08549, EC 1.2.1.105). Catalysed by 2-oxoglutarate dehydrogenase E1 component: KGD1_1; dihydrolipoyl dehydrogenase: LPD1; 2-oxoglutarate dehydrogenase E2 component (dihydrolipoamide succinyltransferase): KGD2_2, KGD2_1.
- alpha-D-Glucose 6-phosphate <=> beta-D-Fructose 6-phosphate (R02740, EC 5.3.1.9). Catalysed by glucose-6-phosphate isomerase: PGI1.
- L-Serine => Ammonia + Pyruvate. L-Serine <=> Pyruvate + Ammonia (R00220, EC 4.3.1.17, 4.3.1.19). Catalysed by threonine dehydratase: AKAW2_40520A, ILV1 (AKAW2_51287S); L-serine/L-threonine ammonia-lyase: AKAW2_51252A.
- Formate => CO2. Formate + NAD+ <=> H+ + CO2 + NADH (R00519, EC 1.17.1.9). Catalysed by formate dehydrogenase: FDH1_1 (AKAW2_60643S).
- D-Gluconic acid => 6-Phospho-D-gluconate. ATP + D-Gluconic acid <=> ADP + 6-Phospho-D-gluconate (R01737, EC 2.7.1.12). Catalysed by gluconokinase: AKAW2_20807A, AKAW2_30075A.
- Formaldehyde => Formate. S-Formylglutathione + H2O <=> Formate + Glutathione (R00527, EC 3.1.2.12). Catalysed by S-formylglutathione hydrolase: AKAW2_11863A.
- Formaldehyde => Formate. Glutathione + Formaldehyde <=> S-(Hydroxymethyl)glutathione (R06982, EC 4.4.1.22). Catalysed by S-(hydroxymethyl)glutathione synthase: AKAW2_21597S.
- Formaldehyde => Formate. S-(Hydroxymethyl)glutathione + NAD+ <=> S-Formylglutathione + NADH + H+ (R06983, EC 1.1.1.284). Catalysed by S-(hydroxymethyl)glutathione dehydrogenase / alcohol dehydrogenase: FDH1_4 (AKAW2_71025A).
- Methanol => Formaldehyde. Methanol + Oxygen <=> Formaldehyde + Hydrogen peroxide (R00608, EC 1.1.3.13). Catalysed by alcohol oxidase: AOX1_1 (AKAW2_31084S), AKAW2_60482A.
- Formamide => Formate + Ammonia. Formamide + H2O <=> Formate + Ammonia (R00524, EC 3.5.1.49). Catalysed by formamidase: AKAW2_11654A.
- D-Glucono-1,5-lactone => D-Gluconic acid. D-Glucono-1,5-lactone + H2O <=> D-Gluconic acid (R01519, EC 3.1.1.17). Catalysed by gluconolactonase: AKAW2_70994A.

[Modules complete in this genome]
- Serine biosynthesis, glycerate-3P => serine (M00020)
- Formaldehyde assimilation, xylulose monophosphate pathway (M00344)
- Citrate cycle, first carbon oxidation, oxaloacetate => 2-oxoglutarate (M00010)
- Citrate cycle, second carbon oxidation, 2-oxoglutarate => oxaloacetate (M00011)
- Glyoxylate cycle (M00012)
- Glycolysis, core module involving three-carbon compounds (M00002)
- Pentose phosphate pathway (Pentose phosphate cycle) (M00004)
- PRPP biosynthesis, ribose-5P => PRPP (M00005)
- Pentose phosphate pathway, oxidative phase, glucose-6P => ribulose-5P (M00006)
- Glycolysis (Embden-Meyerhof pathway), glucose => pyruvate (M00001)
- Pentose phosphate pathway, non-oxidative phase, fructose-6P => ribose-5P (M00007)
- Citrate cycle (TCA cycle, Krebs cycle) (M00009)
- Malonate semialdehyde pathway, propanoyl-CoA => acetyl-CoA (M00013)
- Glycine cleavage system (M00621)
- Pyruvate oxidation, pyruvate => acetyl-CoA (M00307)
